Path2Models BMID000000142243: Nitrogen metabolism
Organism: Desulfitobacterium dichloroeliminans (strain LMG P-21439 / DCA1)
20 reactions and 18 genes.
The model assigns no subsystems; reactions are grouped by the KEGG pathway of their KEGG reaction, so a group may be only a fragment of its pathway. Arrows are two-way because the pipeline did not curate directions.

1. L-Glutamate:ammonia ligase (ADP-forming) (MNXR32767_i), EC 6.3.1.2
   H(+) + L-glutamine zwitterion + ADP + phosphate <-> NH4(+) + ATP + L-glutamate  (intracellular)
   Genes: Desdi_0681 or Desdi_0806 or Desdi_1048

2. L-Glutamate:NADP+ oxidoreductase (transaminating) (MNXR31609_i), EC 1.4.1.13
   H(+) + 2-oxoglutarate + L-glutamine zwitterion + NADPH <-> NADP(+) + 2 L-glutamate  (intracellular)
   Genes: Desdi_0685 or Desdi_2425 or Desdi_3301 or Desdi_1565 or Desdi_3476 or Desdi_0805

3. L-glutamate:NAD+ oxidoreductase (transaminating) (MNXR31608_i), EC 1.4.1.14
   H(+) + NADH(2-) + 2-oxoglutarate + L-glutamine zwitterion <-> NAD(+) + 2 L-glutamate  (intracellular)
   Genes: Desdi_0685 or Desdi_2425 or Desdi_3301 or Desdi_1565 or Desdi_3476 or Desdi_0805

4. L-Glutamate:NADP+ oxidoreductase (deaminating) (MNXR33333_i), EC 1.4.1.13, 1.4.1.2, 1.4.1.3, 1.4.1.4
   H2O + NADP(+) + L-glutamate <-> H(+) + NH4(+) + 2-oxoglutarate + NADPH  (intracellular)
   Genes: Desdi_3476 or Desdi_0685 or Desdi_1565 or Desdi_2425 or Desdi_3301

5. L-glutamate:NAD+ oxidoreductase (deaminating) (MNXR32818_i), EC 1.4.1.2, 1.4.1.3, 1.4.1.4
   H2O + NAD(+) + L-glutamate <-> H(+) + NADH(2-) + NH4(+) + 2-oxoglutarate  (intracellular)
   Genes: Desdi_3476 or Desdi_0685 or Desdi_1565 or Desdi_2425 or Desdi_3301

6. nitrite:NAD+ oxidoreductase (MNXR10236_i), EC 1.17.3.2, 1.7.1.1, 1.7.1.2
   H(+) + NADH(2-) + nitrate <-> nitrite + H2O + NAD(+)  (intracellular)
   Genes: Desdi_1013

7. nitrous-oxide:NAD+ oxidoreductase (MNXR3817_i), EC 1.7.1.14, 1.7.2.5, 1.7.99.7
   H2O + dinitrogen oxide + NAD(+) <-> H(+) + NADH(2-) + 2 nitric oxide  (intracellular)
   Genes: Desdi_1536 or Desdi_1537

8. NIRBD-RXN.c (MNXR55793_i), EC 1.6.6.-, 1.7.1.4
   5 H(+) + 3 NADH(2-) + nitrite <-> NH4(+) + 2 H2O + 3 NAD(+)  (intracellular)
   Genes: Desdi_1518 or Desdi_1519 or Desdi_2944 or Desdi_2945

9. ammonia:ferricytochrome-c oxidoreductase (MNXR16264_i), EC 1.7.2.2
   6 H(+) + nitrite + 6 ferrocytochrome c <-> NH4(+) + 2 H2O + 6 ferricytochrome c  (intracellular)
   Genes: Desdi_1518 or Desdi_1519 or Desdi_2944 or Desdi_2945

10. nitrogen:ferricytochrome-c oxidoreductase (N2O-forming) (MNXR59403_i), EC 1.7.2.4
   H2O + 2 ferricytochrome c + dinitrogen <-> 2 H(+) + 2 ferrocytochrome c + dinitrogen oxide  (intracellular)
   Genes: Desdi_0167

11. nitrous-oxide:ferricytochrome-c oxidoreductase (MNXR14561_i), EC 1.7.2.5
   H2O + 2 ferricytochrome c + dinitrogen oxide <-> 2 H(+) + 2 nitric oxide + 2 ferrocytochrome c  (intracellular)
   Genes: Desdi_1536 or Desdi_1537

12. nitrous-oxide:NADP+ oxidoreductase (MNXR9366_i), EC 1.7.1.14, 1.7.2.5
   H2O + NADP(+) + dinitrogen oxide <-> H(+) + 2 nitric oxide + NADPH  (intracellular)
   Genes: Desdi_1536 or Desdi_1537

13. R09808 (MNXR19022_i), EC 1.7.1.14
   dinitrogen oxide + dinitrogen <-> hydrogen azide + nitric oxide  (intracellular)
   Genes: Desdi_1536 or Desdi_1537

14. R09809 (MNXR19023_i), EC 1.7.1.14
   H2O + dinitrogen oxide <-> NH4(+) + nitric oxide  (intracellular)
   Genes: Desdi_1536 or Desdi_1537

15. Nitrite reductase (NAD(P)H) (MNXR55794_i), EC 1.7.1.4
   5 H(+) + nitrite + 3 NADPH <-> NH4(+) + 2 H2O + 3 NADP(+)  (intracellular)
   Genes: Desdi_1518 or Desdi_1519 or Desdi_2944 or Desdi_2945

16. nitrite:NADP+ oxidoreductase (MNXR6576_i), EC 1.7.1.1, 1.7.1.2, 1.7.1.3
   H(+) + nitrate + NADPH <-> nitrite + H2O + NADP(+)  (intracellular)
   Genes: Desdi_1013

17. nitrite:acceptor oxidoreductase (MNXR56726_i), EC 1.7.99.4
   nitrite + H2O + an oxidized electron acceptor <-> nitrate + AH2  (intracellular)
   Genes: Desdi_1013

18. nitrite:ferredoxin oxidoreductase (MNXR7602_i), EC 1.7.7.2
   nitrite + 2 oxidized ferredoxin + H2O <-> 2 reduced ferredoxin + nitrate  (intracellular)
   Genes: Desdi_1013

19. Ammonia:ferredoxin oxidoreductase (MNXR56716_i), EC 1.7.7.1
   7 H(+) + nitrite + 6 reduced ferredoxin <-> NH4(+) + 6 oxidized ferredoxin + 2 H2O  (intracellular)
   Genes: Desdi_1518 or Desdi_1519 or Desdi_2944 or Desdi_2945

20. carbonate hydro-lyase (carbon-dioxide-forming) (MNXR2856_i), EC 1.6.5.4, 4.2.1.1
   H(+) + bicarbonate <-> CO(2) + H2O  (intracellular)
   Genes: Desdi_1818